AGORA2 Escherichia coli LCT EC52: Tryptophan metabolism
Organism: Escherichia coli LCT EC52
18 reactions and 29 genes.

reaction | equation | compartment | EC | gene rule | PMID
5-Hydroxy-L-Tryptophan Decarboxy-Lyase | 5-hydroxy-L-tryptophan + H+ -> CO2 + Serotonin | cytosol | 4.1.1.28 | D833_RS0110825 or WP_001005579.1 | -
5-Hydroxykynurenamine Decarboxy-Lyase | 5-hydroxykynurenine + H+ -> 5-Hydroxykynurenamine + CO2 | cytosol | 4.1.1.28 | D833_RS0110825 or WP_001005579.1 | -
Acetyl Coenzyme A C-Acetyltransferase | 2 Acetyl-CoA <-> Acetoacetyl-CoA + CoA | cytosol | 2.3.1.9 | (D833_RS0102325 or WP_000438745.1 or D833_RS0110270 or WP_000531944.1) or (D833_RS0110270 or WP_000656011.1 or WP_000786563.1 or D833_RS0101760 or D833_RS0104550 or D833_RS0102325) | -
anthranilate synthase | chorismate + L-glutamine -> anthranilate + L-glutamate + H+ + Pyruvate | cytosol | 4.1.3.27 | 1258567.3.3599_1.peg or 1258567.3.4316_1.peg or 1258567.3.4317_2_5.peg | -
anthranilate phosphoribosyltransferase | anthranilate + 5-Phospho-alpha-D-ribose 1-diphosphate -> Diphosphate + N-(5-Phospho-D-ribosyl)anthranilate | cytosol | 2.4.2.18 | 1258567.3.4317_2_5.peg | -
phosphoribosylanthranilate isomerase | N-(5-Phospho-D-ribosyl)anthranilate <-> 1-(2-Carboxyphenylamino)-1-deoxy-D-ribulose 5-phosphate | cytosol | 5.3.1.24 | 1258567.3.4318_9_6.peg | -
indole-3-glycerol-phosphate synthase | 1-(2-Carboxyphenylamino)-1-deoxy-D-ribulose 5-phosphate + H+ -> C-(3-Indolyl)-glycerol 3-phosphate + CO2 + H2O | cytosol | 4.1.1.48 | 1258567.3.4318_9_6.peg | -
tryptophan synthase (indoleglycerol phosphate) | C-(3-Indolyl)-glycerol 3-phosphate + L-serine -> Glyceraldehyde 3-phosphate + H2O + L-tryptophan | cytosol | 4.2.1.20 | 1258567.3.4319_11.peg or 1258567.3.4320_10.peg | -
(1S,2R)-1-C-(indol-3-yl)glycerol 3-phosphate | C-(3-Indolyl)-glycerol 3-phosphate <-> Glyceraldehyde 3-phosphate + Indole | cytosol | 4.2.1.20 | (D833_RS0121500 and D833_RS0121505) or D833_RS0113700 | -
tryptophan synthase (indole) | Indole + L-serine -> H2O + L-tryptophan | cytosol | 4.2.1.122, 4.2.1.20 | (D833_RS0121500 and D833_RS0121505) or D833_RS0113700 | -
L-Tryptophan Decarboxy-Lyase | H+ + L-tryptophan -> CO2 + Tryptamine | cytosol | 4.1.1.28 | D833_RS0110825 or WP_001005579.1 | -
Tryptophan 2-monooxygenase | O2 + L-tryptophan -> CO2 + H2O + Indole-3-acetamide | cytosol | 1.13.12.3 | - | -
Tryptophanase (L-tryptophan) irreversible | H2O + L-tryptophan -> Indole + Ammonium + Pyruvate | cytosol | - | - | -
anthranilate synthase 2 | chorismate + Ammonium -> anthranilate + H2O + H+ + Pyruvate | cytosol | 4.1.3.27 | (D833_RS0121485 and D833_RS0121490) or (D833_RS0113585 or WP_000052186.1) | -
5-(2-Formylethyl)-4,6-dihydroxypicolinate: NADP+ Oxidoreductase | 5-(beta-Formylethyl)-4,6-dihydroxypicolinate + H2O + NADP+ <-> 5-(beta-Carboxyethyl)-4,6-dihydroxypicolinate + 2 H+ + NADPH | cytosol | - | WP_001289179.1 or WP_000799949.1 or D833_RS0107990 | -
5-(2-Formylethyl)-4,6-dihydroxypicolinate: NAD+ Oxidoreductase | 5-(beta-Formylethyl)-4,6-dihydroxypicolinate + H2O + NAD+ <-> 5-(beta-Carboxyethyl)-4,6-dihydroxypicolinate + 2 H+ + NADH | cytosol | - | WP_001289179.1 or WP_000799949.1 or D833_RS0107990 | -
Catalase | 2 3-hydroxyanthranilate + 4 O2 -> Cinnavalininate + 2 Hydrogen peroxide + 4 H+ + 2 superoxide | cytosol | 1.11.1.6 | D833_RS0119345 or D833_RS0110760 | -
Picolinic Acid Decarboxylase | cis,cis-2-amino-3-(3-oxoprop-1-enyl)but-2-enedioate + H+ -> 2-aminomuconate 6-semialdehyde(1-) + CO2 | cytosol | 4.1.1.45 | WP_001304925.1 | -

Genes: D833_RS0110825, WP_001005579.1, D833_RS0102325, WP_000438745.1, D833_RS0110270, WP_000531944.1, WP_000656011.1, WP_000786563.1, D833_RS0101760, D833_RS0104550, 1258567.3.4317_2_5.peg, 1258567.3.3599_1.peg, 1258567.3.4316_1.peg, D833_RS0121485, D833_RS0121490, D833_RS0113585, WP_000052186.1, WP_001289179.1, WP_000799949.1, D833_RS0107990, D833_RS0119345, D833_RS0110760, 1258567.3.4318_9_6.peg, WP_001304925.1, 1258567.3.4319_11.peg, 1258567.3.4320_10.peg, D833_RS0121500, D833_RS0121505, D833_RS0113700